universal_model_io (krotlkpt/D_glgC_FBA): Phospholipid Metabolism
Organism: an organism or community that the file does not name
12 reactions.
The model file names no subsystems; reactions are grouped by the subsystem or pathway that their identifiers have in BiGG, VMH, KEGG or MetaCyc, so a group may be only a fragment of its pathway.

1. Phospholipase B  phosphatidylcholine   yeast specific (PLBPC_SC)
   H2O + 0.005 Phosphatidylcholine yeast specific C4040H7844N100O800P100 => 0.02 Decanoate (n-C10:0) + 0.06 Dodecanoate (n-C12:0) + 0.5 Sn-Glycero-3-phosphocholine + H+ + 0.27 Hexadecanoate (n-C16:0) + 0.17 Hexadecenoate (n-C16:1) + 0.05 Octadecanoate (n-C18:0) + 0.24 Octadecenoate (n-C18:1) + 0.09 Octadecadienoate n C182 C18H31O2 + 0.1 Tetradecanoate (n-C14:0)  (cytosol)

2. Phospholipase D  yeast specific (PLD_SC)
   H2O + 0.01 Phosphatidylcholine yeast specific C4040H7844N100O800P100 => Choline C5H14NO + H+ + 0.01 Phosphatidate yeast specific C3540H6544O800P100  (cytosol)

3. 5 diphosphoinositol 1 2 3 4 6 pentakisphosphate synthase (PMI12346PS), EC 2.7.4.21
   ATP C10H12N5O13P3 + Myo-Inositol hexakisphosphate => ADP C10H12N5O10P2 + 5 Diphosphoinositol pentakisphosphate C6H6O27P7  (cytosol)

4. Membrane phosphatidylethanolamine composition based on http://www.biomedcentral.com/1752-0509/3/38 (pe2_ST)
   14 Phosphatidylethanolamine (ditetradecanoyl, n-C14:0) + 76 Phosphatidylethanolamine (dihexadecanoyl, n-C16:0) + 4 Phosphatidylethanolamine (dihexadec-9enoyl, n-C16:1) + 2 Phosphatidylethanolamine (dioctadecanoyl, n-C18:0) + 3 Phosphatidylethanolamine (dioctadec-11-enoyl, n-C18:1) => 2 Membrane phosphatidylethanolamine mixture  (compartment p)

5. Membrane phosphatidylglycerol composition based on http://www.biomedcentral.com/1752-0509/3/38 (pg2_ST)
   14 Phosphatidylglycerol (ditetradecanoyl, n-C14:0) + 76 Phosphatidylglycerol (dihexadecanoyl, n-C16:0) + 4 Phosphatidylglycerol (dihexadec-9-enoyl, n-C16:1) + 2 Phosphatidylglycerol (dioctadecanoyl, n-C18:0) + 3 Phosphatidylglycerol (dioctadec-11-enoyl, n-C18:1) => 2 Membrane phosphatidylglycerol mixture  (compartment p)

6. Membrane cardiolipin composition based on http://www.biomedcentral.com/1752-0509/3/38 (clpn2_ST)
   14 Cardiolipin (tetratetradecanoyl, n-C14:0) + 76 Cardiolipin (tetrahexadecanoyl, n-C16:0) + 4 Cardiolipin (tetrahexadec-9-enoyl, n-C16:1) + 2 Cardiolipin (tetraoctadecanoyl, n-C18:0) + 3 Cardiolipin (tetraoctadec-11-enoyl, n-C18:1) => 2 Membrane cardiolipin mixture  (compartment p)

7. Membrane phosphatidylserine composition based on http://www.biomedcentral.com/1752-0509/3/38 (ps2_ST)
   14 Phosphatidylserine (ditetradecanoyl, n-C14:0) [cytosol] + 76 Phosphatidylserine (dihexadecanoyl, n-C16:0) [cytosol] + 4 Phosphatidylserine (dihexadec-9-enoyl, n-C16:1) [cytosol] + 2 Phosphatidylserine (dioctadecanoyl, n-C18:0) [cytosol] + 3 Phosphatidylserine (dioctadec-11-enoyl, n-C18:1) [cytosol] => 2 Membrane phosphatidylserine mixture [compartment p]

8. Phospholipase B  phosphatidylinositol   yeast specific  extracellular (PLBP1I_SCe)
   H2O + 0.005 Phosphatidyl 1D myo inositol yeast specific C4140H7644O1300P100 => 0.02 Decanoate (n-C10:0) + 0.06 Dodecanoate (n-C12:0) + 0.5 Sn-Glycero-3-phospho-1-inositol + H+ + 0.27 Hexadecanoate (n-C16:0) + 0.17 Hexadecenoate (n-C16:1) + 0.05 Octadecanoate (n-C18:0) + 0.24 Octadecenoate (n-C18:1) + 0.09 Octadecadienoate n C182 C18H31O2 + 0.1 Tetradecanoate (n-C14:0)  (extracellular space)

9. Phospholipase B  phosphatidylcholine   yeast specific  extracellular (PLBPC_SCe)
   H2O + 0.005 Phosphatidylcholine yeast specific C4040H7844N100O800P100 => 0.02 Decanoate (n-C10:0) + 0.06 Dodecanoate (n-C12:0) + 0.5 Sn-Glycero-3-phosphocholine + H+ + 0.27 Hexadecanoate (n-C16:0) + 0.17 Hexadecenoate (n-C16:1) + 0.05 Octadecanoate (n-C18:0) + 0.24 Octadecenoate (n-C18:1) + 0.09 Octadecadienoate n C182 C18H31O2 + 0.1 Tetradecanoate (n-C14:0)  (extracellular space)

10. Diphosphoinositol 1 3 4 6 tetrakisphosphate synthase (PMI1346PS)
   ATP C10H12N5O13P3 + 1D myo Inositol 1 3 4 5 6 pentakisphosphate C6H7O21P5 => ADP C10H12N5O10P2 + Diphosphoinositol tetrakisphosphate C6H7O24P6  (cytosol)

11. Membrane phosphatidate composition based on http://www.biomedcentral.com/1752-0509/3/38 (pa2_ST)
   14 1,2-ditetradecanoyl-sn-glycerol 3-phosphate + 76 1,2-dihexadecanoyl-sn-glycerol 3-phosphate + 4 1,2-dihexadec-9-enoyl-sn-glycerol 3-phosphate + 2 1,2-dioctadecanoyl-sn-glycerol 3-phosphate + 3 1,2-dioctadec-11-enoyl-sn-glycerol 3-phosphate => 2 Membrane phosphatidate mixture  (compartment p)

12. Membrane 1-2-diacylglycerol composition based on http://www.biomedcentral.com/1752-0509/3/38 (12dgr2_ST)
   14 1,2-Diacyl-sn-glycerol (ditetradecanoyl, n-C14:0) + 76 1,2-Diacyl-sn-glycerol (dihexadecanoyl, n-C16:0) + 4 1,2-Diacyl-sn-glycerol (dihexadec-9-enoyl, n-C16:1) + 2 1,2-Diacyl-sn-glycerol (dioctadecanoyl, n-C18:0) + 3 1,2-Diacyl-sn-glycerol (dioctadec-11-enoyl, n-C18:1) => 2 Membrane 1,2-diacylglycerol mixture  (compartment p)